Model Exported from COBRA Toolbox (emilpaulitz/PCM): MetaCyc:1,4-dihydroxy-2-naphthoate biosynthesis II (plants)
Organism: an organism or community that the file does not name
6 reactions and 2 genes.

1. 4-(2-carboxyphenyl)-4-oxobutanoyl-CoA dehydratase (cyclizing), EC 4.1.3.36
   2-Succinylbenzoyl-CoA -> H2O, water + 1,4-Dihydroxy-2-naphthoyl-CoA  (chloroplast)
   Genes: lcl_CM022217.1_prot_KAF7023079.1_3134 or lcl_CM022218.1_prot_KAF7030024.1_3544
   Note: Evidence and GPR from Uniprot or BRENDA

2. 1,4-dihydroxy-2-naphthoyl-CoA hydrolase, EC 3.1.2.28
   H2O, water + 1,4-Dihydroxy-2-naphthoyl-CoA <-> CoA + 4 H+, proton + 1,4-Dihydroxy-2-naphthoate  (chloroplast)
   Genes: unknown gene

3. chorismate hydroxymutase, EC 5.4.4.2
   2 H+, proton + Chorismate <-> Isochorismate  (chloroplast)

4. 2-succinyl-5-enolpyruvyl-6-hydroxy-3-cyclohexene-1-carboxylate synthase, EC 2.2.1.9
   alpha-Ketoglutarate, 2-Oxoglutarate + 2 H+, proton + Isochorismate -> CO2, carbon dioxide + 2-Succinyl-5-enolpyruvyl-6-hydroxy-3-cyclohexene-1-carboxylate  (chloroplast)
   Note: Imported from aragem model, gpr from Uniprot

5. 2-succinyl-6-hydroxy-2,4-cyclohexadiene-1-carboxylate synthase, EC 4.2.99.20
   2-Succinyl-5-enolpyruvyl-6-hydroxy-3-cyclohexene-1-carboxylate -> Pyruvate + H+, proton + (1R,6R)-6-Hydroxy-2-succinylcyclohexa-2,4-diene-1-carboxylate  (chloroplast)
   Note: Imported from aragem model, gpr from Uniprot

6. (1R,6R)-6-hydroxy-2-succinylcyclohexa-2,4-diene-1-carboxylate hydrolyase (2-succinylbenzoate-forming), EC 4.2.1.113
   (1R,6R)-6-Hydroxy-2-succinylcyclohexa-2,4-diene-1-carboxylate -> H2O, water + 2-Succinylbenzoate  (chloroplast)
   Note: Imported from aragem model, gpr from Uniprot

Genes: lcl_CM022217.1_prot_KAF7023079.1_3134, lcl_CM022218.1_prot_KAF7030024.1_3544